Cardiolipin Biosynthesis CL(i-12:0/a-13:0/a-13:0/a-13:0)[rac] (SMP0541961)

Organism: Bos taurus
Category: Metabolite Pathway / Metabolic
Propagated by homology from SMP0356513

Description:
Cardiolipin (CL) is an important component of the inner mitochondrial membrane where it constitutes about 20% of the total lipid composition. It is essential for the optimal function of numerous enzymes that are involved in mitochondrial energy metabolism (Wikipedia). Cardiolipin biosynthesis occurs mainly in the mitochondria, but there also exists an alternative synthesis route for CDP-diacylglycerol that takes place in the endoplasmic reticulum. This second route may supplement this pathway. All membrane-localized enzymes are coloured dark green in the image. First, dihydroxyacetone phosphate (or glycerone phosphate) from glycolysis is used by the cytosolic enzyme glycerol-3-phosphate dehydrogenase [NAD(+)] to synthesize sn-glycerol 3-phosphate. Second, the mitochondrial outer membrane enzyme glycerol-3-phosphate acyltransferase esterifies an acyl-group to the sn-1 position of sn-glycerol 3-phosphate to form 1-acyl-sn-glycerol 3-phosphate (lysophosphatidic acid or LPA). Third, the enzyme 1-acyl-sn-glycerol-3-phosphate acyltransferase converts LPA into phosphatidic acid (PA or 1,2-diacyl-sn-glycerol 3-phosphate) by esterifying an acyl-group to the sn-2 position of the glycerol backbone. PA is then transferred to the inner mitochondrial membrane to continue cardiolipin synthesis. Fourth, magnesium-dependent phosphatidate cytidylyltransferase catalyzes the conversion of PA into CDP-diacylglycerol. Fifth, CDP-diacylglycerol--glycerol-3-phosphate 3-phosphatidyltransferase synthesizes phosphatidylglycerophosphate (PGP). Sixth, phosphatidylglycerophosphatase and protein-tyrosine phosphatase dephosphorylates PGP to form phosphatidylglycerol (PG). Last, cardiolipin synthase catalyzes the synthesis of cardiolipin by transferring a phosphatidyl group from a second CDP-diacylglycerol to PG. It requires a divalent metal cation cofactor.

Reactions among these elements:
1. Dihydroxyacetone phosphate + NADH => Glycerol 3-phosphate + NAD; catalyst: Glycerol-3-phosphate dehydrogenase [NAD(+)], cytoplasmic (GPD1)
2. Isododecanoyl-CoA + Glycerol 3-phosphate => Coenzyme A + LysoPA(i-12:0/0:0); catalyst: Glycerol-3-phosphate acyltransferase
3. LysoPA(i-12:0/0:0) + Anteisotridecanoyl-CoA => PA(i-12:0/a-13:0) + Coenzyme A; catalyst: 1-Acyl-sn-glycerol-3-phosphate acyltransferase epsilon
4. Cytidine triphosphate + PA(i-12:0/a-13:0) => Pyrophosphate + CDP-DG(i-12:0/a-13:0); catalyst: Phosphatidate cytidylyltransferase 2
5. CDP-DG(i-12:0/a-13:0) + Glycerol 3-phosphate => PGP(i-12:0/a-13:0) + Cytidine monophosphate; catalyst: CDP-diacylglycerol--glycerol-3-phosphate 3-phosphatidyltransferase, mitochondrial

Proteins:
Glycerol-3-phosphate dehydrogenase [NAD(+)], cytoplasmic (GPD1, Q5EA88); Glycerol-3-phosphate dehydrogenase [NAD(+)], cytoplasmic (GPD1, Q2HJE6); Phosphatidate cytidylyltransferase 2 (CDS2, A0JNC1); CDP-diacylglycerol--glycerol-3-phosphate 3-phosphatidyltransferase, mitochondrial (PGS1, Q2KJ28); Glycerol-3-phosphate acyltransferase; 1-Acyl-sn-glycerol-3-phosphate acyltransferase epsilon; Phosphatidylglycerophosphatase and protein-tyrosine phosphatase 1; Cardiolipin synthase

Genes in the diagram:
GPAM, AGPAT4, PTPMT1, CRLS1

Metabolites:
Anteisotridecanoyl-CoA; CDP-DG(a-13:0/a-13:0); CDP-DG(i-12:0/a-13:0); Coenzyme A; Cytidine monophosphate; Cytidine triphosphate; Dihydroxyacetone phosphate; Glycerol 3-phosphate; Hydrogen Ion; Isododecanoyl-CoA; LysoPA(i-12:0/0:0); NAD; NADH; PA(i-12:0/a-13:0); PG(16:0/16:0); PGP(i-12:0/a-13:0); Phosphate; Pyrophosphate; Water

References:
PMID 16305752, PMID 16276094, PMID 19393038